One subsystem of KBase model GCF_000013425.1, a genome-scale metabolic model of Staphylococcus aureus subsp. aureus NCTC 8325: 4 reactions and 2 genes.
The model file names no subsystems; reactions are grouped by the subsystem or pathway that their identifiers have in BiGG, VMH, KEGG or MetaCyc, so a group may be only a fragment of its pathway.

1. Biotin synthase, EC 2.8.1.6
   S-Adenosyl-L-methionine + S + Dethiobiotin → L-Methionine + H+ + BIOT + 5'-Deoxyadenosine  (cytosol)
   Genes: SAOUHSC_02714

2. thiazole phosphate synthesis
   ATP + L-Tyrosine + L-Cysteine + 1-deoxy-D-xylulose5-phosphate → H2O + CO2 + PPi + AMP + L-Alanine + 2 H+ + 4-Methyl-5--2-phosphoethyl-thiazole + 4-Hydroxy-benzylalcohol  (cytosol)
   Genes: SAOUHSC_01727

3. 4-amino-2-methyl-5-phosphomethylpyrimidine synthetase
   H2O + NAD + AIR → NADH + 2 Formate + 4 H+ + 4-Amino-5-phosphomethyl-2-methylpyrimidine  (cytosol)

4. S-adenosylmethione:2-demethylmenaquinone methyltransferase
   S-Adenosyl-L-methionine + 2-Demethylmenaquinone 8 → S-Adenosyl-homocysteine + H+ + Menaquinone 8  (cytosol)

Subsystem: Cofactor and Prosthetic Group Biosynthesis